Fatty acid degradation in Saccharomyces cerevisiae S288C
Subsystem of The Consensus Genome-Scale Metabolic Model of Yeast (hongzhonglu/digital_cell_course), a genome-scale metabolic model of Saccharomyces cerevisiae S288C. It holds 38 reactions and 2 genes.

1. acetyl-CoA C-acetyltransferase, EC 2.3.1.9
   2 acetyl-CoA <=> acetoacetyl-CoA + CoA  (cytoplasm)
   Genes: ERG10
   KEGG R00238; MetaNetX MNXR95194

2. acetyl-CoA C-acetyltransferase, EC 2.3.1.9
   2 acetyl-CoA <=> acetoacetyl-CoA + CoA  (mitochondrion)
   Genes: ERG10
   KEGG R00238; MetaNetX MNXR95194

3. 2-enoyl-CoA hydratase (3-hydroxydecanoyl-CoA), EC 1.1.1.n12, 4.2.1.119
   H2O + trans-dec-2-enoyl-CoA => (R)-3-hydroxydecanoyl-CoA  (peroxisome)
   Genes: FOX2
   Evidence: PMID 12697341
   KEGG R04744; MetaNetX MNXR97889

4. 3-hydroxyacyl-CoA dehydrogenase (3-oxodecanoyl-CoA), EC 1.1.1.n12, 4.2.1.119
   (R)-3-hydroxydecanoyl-CoA + NAD => 3-oxodecanoyl-CoA + H+ + NADH  (peroxisome)
   Genes: FOX2
   Evidence: PMID 12697341
   KEGG R04743; MetaNetX MNXR100545

5. 2-enoyl-CoA hydratase (3-hydroxydodecanoyl-CoA), EC 1.1.1.n12, 4.2.1.119
   H2O + trans-dodec-2-enoyl-CoA => (R)-3-hydroxylauroyl-CoA  (peroxisome)
   Genes: FOX2
   Evidence: PMID 12697341
   KEGG R04170; MetaNetX MNXR97890

6. 3-hydroxyacyl-CoA dehydrogenase (3-oxododecanoyl-CoA), EC 1.1.1.n12, 4.2.1.119
   (R)-3-hydroxylauroyl-CoA + NAD => 3-oxolauroyl-CoA + H+ + NADH  (peroxisome)
   Genes: FOX2
   Evidence: PMID 12697341
   KEGG R04741; MetaNetX MNXR100546

7. 2-enoyl-CoA hydratase (3-hydroxytetradecanoyl-CoA), EC 1.1.1.n12, 4.2.1.119
   H2O + trans-tetradec-2-enoyl-CoA => (S)-3-hydroxytetradecanoyl-CoA  (peroxisome)
   Genes: FOX2
   Evidence: PMID 12697341
   KEGG R04740; MetaNetX MNXR97891

8. 3-hydroxyacyl-CoA dehydrogenase (3-oxotetradecanoyl-CoA), EC 1.1.1.n12, 4.2.1.119
   (S)-3-hydroxytetradecanoyl-CoA + NAD => 3-oxotetradecanoyl-CoA + H+ + NADH  (peroxisome)
   Genes: FOX2
   KEGG R04739; MetaNetX MNXR100547

9. 2-enoyl-CoA hydratase (3-hydroxyhexadecanoyl-CoA), EC 1.1.1.n12, 4.2.1.119
   H2O + hexadec-2-enoyl-CoA => (S)-3-hydroxypalmitoyl-CoA  (peroxisome)
   Genes: FOX2
   Evidence: PMID 12697341
   KEGG R04738; MetaNetX MNXR97892

10. 3-hydroxyacyl-CoA dehydrogenase (3-oxohexadecanoyl-CoA), EC 1.1.1.n12, 4.2.1.119
   (S)-3-hydroxypalmitoyl-CoA + NAD => 3-oxopalmitoyl-CoA + H+ + NADH  (peroxisome)
   Genes: FOX2
   Evidence: PMID 12697341
   KEGG R04737; MetaNetX MNXR100548

11. 2-enoyl-CoA hydratase (3-hydroxyoctadecanoyl-CoA), EC 1.1.1.n12, 4.2.1.119
   H2O + trans-octadec-2-enoyl-CoA => 3-hydroxyoctadecanoyl-CoA  (peroxisome)
   Genes: FOX2
   Evidence: PMID 12697341
   KEGG R07760; MetaNetX MNXR103466

12. 3-hydroxyacyl-CoA dehydrogenase (3-oxooctadecanoyl-CoA), EC 1.1.1.n12, 4.2.1.119
   3-hydroxyoctadecanoyl-CoA + NAD => 3-oxooctadecanoyl-CoA + H+ + NADH  (peroxisome)
   Genes: FOX2
   Evidence: PMID 12697341
   MetaNetX MNXR126787

13. 2-enoyl-CoA hydratase (3-hydroxyhexacosanoyl-CoA), EC 1.1.1.n12, 4.2.1.119
   H2O + trans-hexacos-2-enoyl-CoA => (S)-3-hydroxyhexacosanoyl-CoA  (peroxisome)
   Genes: FOX2
   Evidence: PMID 12697341

14. 3-hydroxyacyl-CoA dehydrogenase (3-oxohexacosanoyl-CoA), EC 1.1.1.n12, 4.2.1.119
   (S)-3-hydroxyhexacosanoyl-CoA + NAD => 3-oxohexacosanoyl-CoA + H+ + NADH  (peroxisome)
   Genes: FOX2
   Evidence: PMID 12697341

15. 2-enoyl-CoA hydratase (3-hydroxybutanoyl-CoA), EC 1.1.1.n12, 4.2.1.119
   H2O + but-2-enoyl-CoA => 4 H+ + (R)-3-hydroxybutanoyl-CoA  (peroxisome)
   Genes: FOX2
   Evidence: PMID 12697341
   Note: model.S(608,948) curated (PR #222)

16. 3-hydroxyacyl-CoA dehydrogenase (3-oxobutanoyl-CoA), EC 1.1.1.n12, 4.2.1.119
   NAD + (R)-3-hydroxybutanoyl-CoA => H+ + NADH + acetoacetyl-CoA  (peroxisome)
   Genes: FOX2
   Evidence: PMID 12697341

17. 2-enoyl-CoA hydratase (3-hydroxyhexanoyl-CoA), EC 1.1.1.n12, 4.2.1.119
   H2O + trans-hex-2-enoyl-CoA => (R)-3-hydroxyhexanoyl-CoA  (peroxisome)
   Genes: FOX2
   Evidence: PMID 12697341

18. 3-hydroxyacyl-CoA dehydrogenase (3-oxohexanoyl-CoA), EC 1.1.1.n12, 4.2.1.119
   NAD + (R)-3-hydroxyhexanoyl-CoA => H+ + NADH + 3-oxohexanoyl-CoA  (peroxisome)
   Genes: FOX2
   Evidence: PMID 12697341

19. 2-enoyl-CoA hydratase (3-hydroxyoctanoyl-CoA), EC 1.1.1.n12, 4.2.1.119
   4 H+ + H2O + trans-oct-2-enoyl-CoA => (R)-3-hydroxyoctanoyl-CoA  (peroxisome)
   Genes: FOX2
   Evidence: PMID 12697341
   MetaNetX MNXR118594
   Note: MetaNetX ID curated (PR #220) | model.S(608,950) curated (PR #222)

20. 3-hydroxyacyl-CoA dehydrogenase (3-oxooctanoyl-CoA), EC 1.1.1.n12, 4.2.1.119
   NAD + (R)-3-hydroxyoctanoyl-CoA => H+ + NADH + 3-oxooctanoyl-CoA  (peroxisome)
   Genes: FOX2
   Evidence: PMID 12697341

21. 2-enoyl-CoA hydratase (3-hydroxyicosanoyl-CoA), EC 1.1.1.n12, 4.2.1.119
   H2O + trans-icos-2-enoyl-CoA => (R)-3-hydroxyicosanoyl-CoA  (peroxisome)
   Genes: FOX2
   Evidence: PMID 12697341

22. 3-hydroxyacyl-CoA dehydrogenase (3-oxoicosanoyl-CoA), EC 1.1.1.n12, 4.2.1.119
   NAD + (R)-3-hydroxyicosanoyl-CoA => H+ + NADH + 3-oxoicosanoyl-CoA  (peroxisome)
   Genes: FOX2
   Evidence: PMID 12697341

23. 2-enoyl-CoA hydratase (3-hydroxydocosanoyl-CoA), EC 1.1.1.n12, 4.2.1.119
   H2O + trans-docos-2-enoyl-CoA => (R)-3-hydroxydocosanoyl-CoA  (peroxisome)
   Genes: FOX2
   Evidence: PMID 12697341

24. 3-hydroxyacyl-CoA dehydrogenase (3-oxodocosanoyl-CoA), EC 1.1.1.n12, 4.2.1.119
   NAD + (R)-3-hydroxydocosanoyl-CoA => H+ + NADH + 3-oxodocosanoyl-CoA  (peroxisome)
   Genes: FOX2
   Evidence: PMID 12697341

25. 2-enoyl-CoA hydratase (3-hydroxytetracosanoyl-CoA), EC 1.1.1.n12, 4.2.1.119
   H2O + trans-tetracos-2-enoyl-CoA => (R)-3-hydroxytetracosanoyl-CoA  (peroxisome)
   Genes: FOX2
   Evidence: PMID 12697341
   MetaNetX MNXR118009
   Note: MetaNetX ID curated (PR #220)

26. 3-hydroxyacyl-CoA dehydrogenase (3-oxotetracosanoyl-CoA), EC 1.1.1.n12, 4.2.1.119
   NAD + (R)-3-hydroxytetracosanoyl-CoA => H+ + NADH + 3-oxotetracosanoyl-CoA  (peroxisome)
   Genes: FOX2
   Evidence: PMID 12697341

27. 2-enoyl-CoA hydratase (3-hydroxy-cis-hexadec-9-enoyl-CoA), EC 1.1.1.n12, 4.2.1.119
   H2O + trans-2,cis-9-hexadecadienoyl-CoA => (R)-3-hydroxy-cis-hexadec-9-enoyl-CoA  (peroxisome)
   Genes: FOX2
   Evidence: PMID 12697341

28. 3-hydroxyacyl-CoA dehydrogenase (3-oxo-cis-hexadec-9-enoyl-CoA), EC 1.1.1.n12, 4.2.1.119
   NAD + (R)-3-hydroxy-cis-hexadec-9-enoyl-CoA => H+ + NADH + 3-oxo-cis-hexadec-9-enoyl-CoA  (peroxisome)
   Genes: FOX2
   Evidence: PMID 12697341

29. 2-enoyl-CoA hydratase (3-hydroxy-cis-tetradec-7-enoyl-CoA), EC 1.1.1.n12, 4.2.1.119
   H2O + trans-2,cis-7-tetradecadienoyl-CoA => (R)-3-hydroxy-cis-tetradec-7-enoyl-CoA  (peroxisome)
   Genes: FOX2
   Evidence: PMID 12697341

30. 3-hydroxyacyl-CoA dehydrogenase (3-oxo-cis-tetradec-7-enoyl-CoA), EC 1.1.1.n12, 4.2.1.119
   NAD + (R)-3-hydroxy-cis-tetradec-7-enoyl-CoA => H+ + NADH + 3-oxo-cis-tetradec-7-enoyl-CoA  (peroxisome)
   Genes: FOX2
   Evidence: PMID 12697341

31. 2-enoyl-CoA hydratase (3-hydroxy-cis-dodec-5-enoyl-CoA), EC 1.1.1.n12, 4.2.1.119
   H2O + trans-2,cis-5-dodecadienoyl-CoA => (R)-3-hydroxy-cis-dodec-5-enoyl-CoA  (peroxisome)
   Genes: FOX2
   Evidence: PMID 12697341

32. 3-hydroxyacyl-CoA dehydrogenase (3-oxo-cis-dodec-5-enoyl-CoA), EC 1.1.1.n12, 4.2.1.119
   NAD + (R)-3-hydroxy-cis-dodec-5-enoyl-CoA => H+ + NADH + 3-oxo-cis-dodec-5-enoyl-CoA  (peroxisome)
   Genes: FOX2
   Evidence: PMID 12697341

33. 2-enoyl-CoA hydratase (3-hydroxy-cis-octadec-9-enoyl-CoA), EC 1.1.1.n12, 4.2.1.119
   4 H+ + H2O + trans-2,cis-9-octadecadienoyl-CoA => (R)-3-hydroxy-cis-octadec-9-enoyl-CoA  (peroxisome)
   Genes: FOX2
   Evidence: PMID 12697341
   Note: model.S(608,957) curated (PR #222)

34. 3-hydroxyacyl-CoA dehydrogenase (3-oxo-cis-octadec-9-enoyl-CoA), EC 1.1.1.n12, 4.2.1.119
   NAD + (R)-3-hydroxy-cis-octadec-9-enoyl-CoA => H+ + NADH + 3-oxo-cis-octadec-9-enoyl-CoA  (peroxisome)
   Genes: FOX2
   Evidence: PMID 12697341

35. 2-enoyl-CoA hydratase (3-hydroxy-cis-hexadec-7-enoyl-CoA), EC 1.1.1.n12, 4.2.1.119
   H2O + trans-2,cis-7-hexadecadienoyl-CoA => (R)-3-hydroxy-cis-hexadec-7-enoyl-CoA  (peroxisome)
   Genes: FOX2
   Evidence: PMID 12697341

36. 3-hydroxyacyl-CoA dehydrogenase (3-oxo-cis-hexadec-7-enoyl-CoA), EC 1.1.1.n12, 4.2.1.119
   NAD + (R)-3-hydroxy-cis-hexadec-7-enoyl-CoA => H+ + NADH + 3-oxo-cis-hexadec-7-enoyl-CoA  (peroxisome)
   Genes: FOX2
   Evidence: PMID 12697341

37. 2-enoyl-CoA hydratase (3-hydroxy-cis-tetradec-5-enoyl-CoA), EC 1.1.1.n12, 4.2.1.119
   H2O + trans-2,cis-5-tetradecadienoyl-CoA => (R)-3-hydroxy-cis-tetradec-5-enoyl-CoA  (peroxisome)
   Genes: FOX2
   Evidence: PMID 12697341

38. 3-hydroxyacyl-CoA dehydrogenase (3-oxo-cis-tetradec-5-enoyl-CoA), EC 1.1.1.n12, 4.2.1.119
   NAD + (R)-3-hydroxy-cis-tetradec-5-enoyl-CoA => H+ + NADH + 3-oxo-cis-tetradec-5-enoyl-CoA  (peroxisome)
   Genes: FOX2
   Evidence: PMID 12697341

Genes: FOX2, ERG10